KBase model GCF_000011365.1: Reactions with no subsystem (part 2 of 2)
Organism: Bradyrhizobium diazoefficiens USDA 110
235 reactions and 287 genes.

reaction | equation | compartment | EC | gene rule | PMID
10-Formyltetrahydrofolate:L-glutamate ligase (ADP-forming) | ATP + L-Glutamate + 10-Formyltetrahydrofolate → ADP + Phosphate + H+ + 10-Formyl-THF-L-glutamate | cytosol | 6.3.2.12, 6.3.2.17 | blr0748 | -
methionyl aminopeptidase | H2O + ala-L-glu-L ⇌ L-Glutamate + L-Alanine | cytosol | - | (bll4871 and blr8170) or blr4108 or bll1431 | -
4-Hydroxy-L-glutamate:2-oxoglutarate aminotransferase | 2-Oxoglutarate + 4-Hydroxy-L-glutamate ⇌ L-Glutamate + 4-Hydroxy-2-oxoglutarate | cytosol | 2.6.1.23 | blr2136 and blr3619 and blr3322 and bll7416 and blr3805 and blr3627 and blr4361 | -
gamma-glutamyltranspeptidase family protein | L-Glutamate + H+ + L-3-Cyanoalanine → H2O + CO2 + gamma-Glutamyl-3-aminopropiononitrile | cytosol | 2.3.2.2 | blr0583 and blr2404 and bll2229 and blr7156 and bll2872 and bll8231 | -
Hydrogenobyrinate  <=> Hydrogenobyrinate a,c diamide | H2O + 2 ATP + 2 L-Glutamine + Hydrogenobyrinate ⇌ 2 ADP + PPi + 2 L-Glutamate + H+ + Hydrogenobyrinate diamide | cytosol | - | bll7385 | -
methionyl aminopeptidase | H2O + ala-L-Thr-L ⇌ L-Alanine + L-Threonine | cytosol | - | (bll4871 and blr8170) or blr4108 or bll1431 | -
aminopeptidase | H2O + Ala-Gln ⇌ L-Alanine + L-Glutamine | cytosol | 3.4.13.18 | (bll4871 and blr8170) or blr4108 or bll1431 | -
aminopeptidase | H2O + ala-L-asp-L ⇌ L-Alanine + L-Aspartate | cytosol | 3.4.13.18 | (bll4871 and blr8170) or blr4108 or bll1431 | -
aminopeptidase | H2O + Ala-His ⇌ L-Alanine + L-Histidine | cytosol | 3.4.13.18 | (bll4871 and blr8170) or blr4108 or bll1431 | -
methionyl aminopeptidase | H2O + H+ + met-L-ala-L ⇌ L-Alanine + L-Methionine | cytosol | - | (bll4871 and blr8170) or blr4108 or bll1431 | -
aminopeptidase | H2O + Gly-Met ⇌ Glycine + L-Methionine | cytosol | 3.4.13.18 | (bll4871 and blr8170) or blr4108 or bll1431 | -
Gly-Leu aminopeptidase | H2O + Gly-Leu ⇌ Glycine + L-Leucine | cytosol | 3.4.11.2 | (bll4871 and blr8170) or blr4108 or bll1431 | -
methionyl aminopeptidase | H2O + gly-asn-L ⇌ Glycine + L-Asparagine | cytosol | - | (bll4871 and blr8170) or blr4108 or bll1431 | -
14-methyl-trans-pentadec-2-enoyl-ACP:NADP+ oxidoreductase (A-specific) | NADPH + H+ + 14-methyl-trans-pentadec-2-enoyl-ACP → NADP + 14-methyl-pentadecanoyl-ACP | cytosol | 1.3.1.0 | bll1230 and bll3028 | -
10-methyl-trans-undec-2-enoyl-ACP:NADP+ oxidoreductase (A-specific) | NADPH + H+ + 10-methyl-trans-undec-2-enoyl-ACP → NADP + 10-methyl-undecanoyl-ACP | cytosol | 1.3.1.0 | bll1230 and bll3028 | -
10-methyl-undecanoyl-ACP:malonyl-[acyl-carrier-protein] C-acyltransferase (decarboxylating) | Malonyl-acyl-carrierprotein- + 10-methyl-undecanoyl-ACP → CO2 + ACP + 12-methyl-3-oxo-tridecanoyl-ACP | cytosol | 2.3.1.0 | blr4085 and bll5020 and bll3808 | -
12-methyl-3-oxo-tridecanoyl-ACP:NADP+ oxidoreductase | NADPH + H+ + 12-methyl-3-oxo-tridecanoyl-ACP ⇌ NADP + 12-methyl-3-hydroxy-tridecanoyl-ACP | cytosol | 1.1.1.0 | blr4083 and blr5975 and blr2167 and blr3449 and blr3623 and blr3451 and blr5634 and bll7782 and blr6288 and bll3991 and blr4217 and blr7656 and blr7566 and bll6294 and bll0026 and blr8120 and bll2915 | -
NAD kinase (dTTP) | NAD + TTP ⇌ NADP + H+ + dTDP | cytosol | 2.7.1.23 | blr5515 and bsr5516 | -
palmitoyl-lipoteichoic acid synthesis (n=24), linked, N-acetylglucosamine substituted | 24 UDP-N-acetylglucosamine + Palmitoyllipoteichoic acid (n=24), linked, unsubstituted ⇌ 24 UDP + Palmitoyllipoteichoic acid (n=24), linked, N-acetyl-D-glucosamine | cytosol | 2.7.8.- | blr5922 | -
methionyl aminopeptidase | H2O + gly-pro-L → Glycine + L-Proline | cytosol | - | (bll4871 and blr8170) or blr4108 or bll1431 | -
(S)-2-methylbutanoyl-CoA:oxygen 2,3-oxidoreductase | O2 + 2 2-Methylbutyryl-CoA → 2 H2O + 2 Tiglyl-CoA | cytosol | 1.3.99.2 | (bll7799 and bll7800) or (blr3448 and blr2426 and blr4419 and blr0981 and blr0138 and bll6377 and bll6791 and blr7245 and bll5737) | -
FACOAL150(anteiso) | ATP + CoA + fa4 → PPi + AMP + fa4coa | cytosol | 6.2.1.3 | bll1329 and blr3329 and blr3402 and bll0994 and blr7807 and blr2951 and blr1288 and bll3182 and bll7864 and bll7783 and blr3433 and bll2948 and blr5963 and bll7820 and blr0509 and bll0131 and bll7928 and blr6789 and blr4049 and bll2237 and bll0980 and bll4711 and blr1046 and blr6287 and bll1319 and blr3536 and bll3856 and bll5697 | -
8-methyl-trans-non-2-enoyl-ACP:NADP+ oxidoreductase (A-specific) | NADPH + H+ + 8-methyl-trans-non-2-enoyl-ACP → NADP + 8-methyl-nonanoyl-ACP | cytosol | 1.3.1.0 | bll1230 and bll3028 | -
8-methyl-nonanoyl-ACP:malonyl-[acyl-carrier-protein] C-acyltransferase (decarboxylating) | Malonyl-acyl-carrierprotein- + 8-methyl-nonanoyl-ACP → CO2 + ACP + 10-methyl-3-oxo-undecanoyl-ACP | cytosol | 2.3.1.0 | blr4085 and bll5020 and bll3808 | -
10-methyl-3-oxo-undecanoyl-ACP:NADP+ oxidoreductase | NADPH + H+ + 10-methyl-3-oxo-undecanoyl-ACP ⇌ NADP + 10-methyl-3-hydroxy-undecanoyl-ACP | cytosol | 1.1.1.0 | blr4083 and blr5975 and blr2167 and blr3449 and blr3623 and blr3451 and blr5634 and bll6294 and bll7782 and blr6288 and bll3991 and blr4217 and blr7656 and blr7566 and bll0026 and blr8120 and bll2915 | -
6-methyl-trans-hept-2-enoyl-ACP:NADP+ oxidoreductase (A-specific) | NADPH + H+ + 6-methyl-trans-hept-2-enoyl-ACP → NADP + 6-methyl-heptanoyl-ACP | cytosol | 1.3.1.0 | bll1230 and bll3028 | -
6-methyl-heptanoyl-ACP:malonyl-[acyl-carrier-protein] C-acyltransferase (decarboxylating) | Malonyl-acyl-carrierprotein- + 6-methyl-heptanoyl-ACP → CO2 + ACP + 8-methyl-3-oxo-nonanoyl-ACP | cytosol | 2.3.1.0 | blr4085 and bll5020 and bll3808 | -
8-methyl-3-oxo-nonanoyl-ACP:NADP+ oxidoreductase | NADPH + H+ + 8-methyl-3-oxo-nonanoyl-ACP ⇌ NADP + 8-methyl-3-hydroxy-nonanoyl-ACP | cytosol | 1.1.1.0 | blr4083 and blr5975 and blr2167 and blr3449 and blr3623 and blr8120 and bll7782 and blr5634 and blr6288 and bll3991 and blr4217 and blr7656 and blr7566 and blr3451 and bll0026 and bll6294 and bll2915 | -
isopentadecanoyl-Diacylglycerol kinase | ATP + 1,2-Diisopentadecanoyl-sn-glycerol ⇌ ADP + 1,2-diisopentadecanoyl-sn-glycerol 3-phosphate | cytosol | 2.7.1.107 | bsr3779 | -
isopentadecanoyl-phosphatidate cytidylyltransferase | CTP + 1,2-diisopentadecanoyl-sn-glycerol 3-phosphate ⇌ PPi + H+ + CDP-1,2-diisopentadecanoylglycerol | cytosol | 2.7.7.41 | bll4856 | -
isopentadecanoyl-CDPdiacylglycerol:sn-glycerol-3-phosphate 3-phosphatidyltransferase | Glycerol-3-phosphate + CDP-1,2-diisopentadecanoylglycerol ⇌ CMP + Diisopentadecanoylphosphatidylglycerophosphate | cytosol | 2.7.8.5 | blr7471 and bll4124 | -
isopentadecanoyl-Phosphatidylglycerophosphate phosphohydrolase | H2O + Diisopentadecanoylphosphatidylglycerophosphate → Phosphate + H+ + Diisopentadecanoylphosphatidylglycerol | cytosol | 3.1.3.27 | blr4441 | -
isopentadecanoyl-CDPdiacylglycerol-serine O-phosphatidyltransferase | L-Serine + CDP-1,2-diisopentadecanoylglycerol → CMP + 2 H+ + Diisopentadecanoylphosphatidylserine | cytosol | 2.7.8.8 | blr3797 | -
isopentadecanoyl-phosphatidylserine decarboxylase | 2 H+ + Diisopentadecanoylphosphatidylserine ⇌ CO2 + Diisopentadecanoylphosphatidylethanolamine | cytosol | 4.1.1.65 | blr3796 | -
anteisopentadecanoyl-lipoteichoic acid synthesis (n=24), linked, N-acetylglucosamine substituted | 24 UDP-N-acetylglucosamine + Anteisopentadecanoyllipoteichoic acid (n=24), linked, unsubstituted ⇌ 24 UDP + Anteisopentadecanoyllipoteichoic acid (n=24), linked, N-acetyl-D-glucosamine | cytosol | 2.7.8.- | blr5922 | -
NCAIR synthetase and NCAIR mutase | ATP + H2CO3 + AIR → ADP + Phosphate + H+ + 5'-Phosphoribosyl-4-carboxy-5-aminoimidazole | cytosol | - | blr7115 and blr7114 | -
FMN-dependent monooxygenase (hexanesulfonate) | O2 + FMNH2 + hexanesulfonate → H2O + FMN + H+ + Sulfite + hexanal | cytosol | - | bll6451 and bll2235 and bll7010 | -
14-methyl-trans-pentadec-2-enoyl-ACP:NAD+ oxidoreductase (A-specific) | NADH + H+ + 14-methyl-trans-pentadec-2-enoyl-ACP → NAD + 14-methyl-pentadecanoyl-ACP | cytosol | 1.3.1.0 | blr0771 and blr2629 and blr3459 and bll7880 | -
4-amino-5-hydroxymethyl-2-methylpyrimidine synthetase | H2O + AIR ⇌ 0.5 O2 + Phosphate + H+ + Glycolaldehyde + Toxopyrimidine | cytosol | - | blr6659 | -
Acetyl-CoA:carbon-dioxide ligase (ADP-forming) | Acetyl-CoA + Carboxybiotin-carboxyl-carrier protein → Malonyl-CoA + Holo-[carboxylase] | cytosol | 6.4.1.2 | blr0747 and blr0191 | -
10-methyl-trans-undec-2-enoyl-ACP:NAD+ oxidoreductase (A-specific) | NADH + H+ + 10-methyl-trans-undec-2-enoyl-ACP → NAD + 10-methyl-undecanoyl-ACP | cytosol | 1.3.1.0 | blr0771 and blr2629 and blr3459 and bll7880 | -
6-methyl-trans-hept-2-enoyl-ACP:NAD+ oxidoreductase (A-specific) | NADH + H+ + 6-methyl-trans-hept-2-enoyl-ACP → NAD + 6-methyl-heptanoyl-ACP | cytosol | 1.3.1.0 | bll7880 and blr2629 and blr3459 and blr0771 | -
guanylate kinase (GMP:dATP) | H+ + dATP + GMP ⇌ GDP + dADP | cytosol | - | blr1228 and blr4088 | -
RNA transcription | → RNA transcription | cytosol | - | bll5061 and blr0486 and blr8097 and bll5376 and bll5410 and bll7349 and bll5409 and bll0785 and blr2469 | -
Ferrocytochrome-c:oxygen oxidoreductase | O2 + 4 H+ + 4 Cytochrome c2+ ⇌ 2 H2O + 4 Cytochrome c3+ | cytosol | 1.7.2.1, 1.9.3.1 | bll3784 or blr1170 or blr2766 or bll3783 or bll3785 or blr1171 or bll3782 or bsr2765 or blr2764 or blr2763 or blr1175 | -
aldehyde dehydrogenase (aminoacetaldehyde, NAD) | H2O + NAD + Aminoacetaldehyde → NADH + Glycine + 2 H+ | cytosol | - | blr4676 and bll6322 and blr2816 and blr3776 and bll3876 and blr7884 and bll4784 and bll7607 | -
aminopeptidase | H2O + Ala-Leu → L-Alanine + L-Leucine | cytosol | 3.4.13.18 | (bll4871 and blr8170) or blr4108 or bll1431 | -
FACOAL170(anteiso) | ATP + CoA + fa12 → PPi + AMP + fa12coa | cytosol | 6.2.1.3 | bll1329 and blr3329 and blr3402 and bll0994 and blr7807 and blr2951 and blr1288 and bll3182 and bll7864 and bll7783 and blr3433 and bll2948 and blr5963 and bll7820 and blr0509 and bll0131 and bll7928 and blr6789 and blr4049 and bll2237 and bll0980 and bll4711 and blr1046 and blr6287 and bll1319 and blr3536 and bll3856 and bll5697 | -
2-octaprenyl-6-methoxyphenol hydroxylase | O2 + 2-Octaprenyl-6-methoxyphenol → H2O + 2-Octaprenyl-6-methoxy-1,4-benzoquinone | cytosol | - | blr4586 | -
Protein biosynthesis | → Protein biosynthesis | cytosol | - | bsl0780 and bsl0832 and bll5388 and bll5393 and bll4962 and bll4516 and blr4838 and bll5398 and bsr7117 and bsl5392 and bsl5382 and bll5399 and blr7481 and bll0706 and bll0802 and bsl5396 and blr0627 and bsr0421 and bll5395 and blr0487 and bll5385 and bsr5117 and bll0705 and bsl5391 and bll5394 and blr4475 and blr0162 and bll7147 and bll5383 and blr5537 and blr4143 and bll5400 and bll4079 and bll5750 and bll5412 and bsl5090 and bll5387 and bll5401 and bll5375 and bll5397 and blr2535 and blr3790 and bll5378 and bsr8096 and bll5386 and bll8108 and bsl4078 and bll5377 and bll4963 and bll4756 and bll4757 and bll5411 and bsl0708 and bll5384 and bll0707 and bll5381 and blr2536 and bll5390 and bll5389 and blr0365 and bll3690 and bll4861 and blr5706 and bll5404 and bsl7548 and bll7457 and bll4330 and bll5414 and bsr0948 and bsl1507 and bll4076 and bll5089 and blr0482 and bll5087 and bll5405 and bll4748 and blr0420 | -
Octodecanoyl-ACP:NADP+ oxidoreductase (A-specific) | NADPH + H+ + trans-Octodec-2-enoyl-ACP → NADP + Octodecanoyl-ACP | cytosol | 1.3.1.0 | bll1230 and bll3028 | -
isohexadecanoyl-Diacylglycerol kinase | ATP + 1,2-Diisohexadecanoyl-sn-glycerol ⇌ ADP + 1,2-diisohexadecanoyl-sn-glycerol 3-phosphate | cytosol | 2.7.1.107 | bsr3779 | -
isohexadecanoyl-phosphatidate cytidylyltransferase | CTP + 1,2-diisohexadecanoyl-sn-glycerol 3-phosphate ⇌ PPi + H+ + CDP-1,2-diisohexadecanoylglycerol | cytosol | 2.7.7.41 | bll4856 | -
isohexadecanoyl-CDPdiacylglycerol-serine O-phosphatidyltransferase | L-Serine + CDP-1,2-diisohexadecanoylglycerol → CMP + 2 H+ + Diisohexadecanoylphosphatidylserine | cytosol | 2.7.8.8 | blr3797 | -
isohexadecanoyl-phosphatidylserine decarboxylase | 2 H+ + Diisohexadecanoylphosphatidylserine ⇌ CO2 + Diisohexadecanoylphosphatidylethanolamine | cytosol | 4.1.1.65 | blr3796 | -
isohexadecanoyl-CDPdiacylglycerol:sn-glycerol-3-phosphate 3-phosphatidyltransferase | Glycerol-3-phosphate + CDP-1,2-diisohexadecanoylglycerol ⇌ CMP + Diisohexadecanoylphosphatidylglycerophosphate | cytosol | 2.7.8.5 | blr7471 and bll4124 | -
isohexadecanoyl-Phosphatidylglycerophosphate phosphohydrolase | H2O + Diisohexadecanoylphosphatidylglycerophosphate → Phosphate + H+ + Diisohexadecanoylphosphatidylglycerol | cytosol | 3.1.3.27 | blr4441 | -
4-methyl-trans-pent-2-enoyl-ACP:NADP+ oxidoreductase (A-specific) | NADPH + H+ + 4-methyl-trans-pent-2-enoyl-ACP → NADP + 4-methyl-pentanoyl-ACP | cytosol | 1.3.1.0 | bll1230 and bll3028 | -
4-methyl-pentanoyl-ACP:malonyl-[acyl-carrier-protein] C-acyltransferase (decarboxylating) | Malonyl-acyl-carrierprotein- + 4-methyl-pentanoyl-ACP → CO2 + ACP + 6-methyl-3-oxo-heptanoyl-ACP | cytosol | 2.3.1.0 | blr4085 and bll5020 and bll3808 | -
6-methyl-3-oxo-heptanoyl-ACP:NADP+ oxidoreductase | NADPH + H+ + 6-methyl-3-oxo-heptanoyl-ACP ⇌ NADP + 6-methyl-3-hydroxy-heptanoyl-ACP | cytosol | 1.1.1.0 | blr4083 and blr5975 and blr2167 and blr3449 and blr3623 and blr5634 and bll7782 and bll6294 and blr6288 and bll3991 and blr4217 and blr7656 and blr7566 and blr3451 and bll0026 and blr8120 and bll2915 | -
12-methyl-trans-tridec-2-enoyl-ACP:NADP+ oxidoreductase (A-specific) | NADPH + H+ + 12-methyl-trans-tridec-2-enoyl-ACP → NADP + 12-methyl-tridecanoyl-ACP | cytosol | 1.3.1.0 | bll1230 and bll3028 | -
12-methyl-tridecanoyl-ACP:malonyl-[acyl-carrier-protein] C-acyltransferase (decarboxylating) | Malonyl-acyl-carrierprotein- + 12-methyl-tridecanoyl-ACP → CO2 + ACP + 14-methyl-3-oxo-pentadecanoyl-ACP | cytosol | 2.3.1.0 | blr4085 and bll5020 and bll3808 | -
14-methyl-3-oxo-pentadecanoyl-ACP:NADP+ oxidoreductase | NADPH + H+ + 14-methyl-3-oxo-pentadecanoyl-ACP ⇌ NADP + 14-methyl-3-hydroxy-pentadecanoyl-ACP | cytosol | 1.1.1.0 | blr4083 and blr5975 and blr2167 and blr3449 and blr3623 and blr3451 and blr5634 and bll7782 and blr6288 and bll3991 and blr4217 and blr7656 and blr7566 and bll6294 and bll0026 and blr8120 and bll2915 | -
Adenosine 3',5'-bisphosphate 3'-phosphohydrolase | H2O + Adenosine 3-5-bisphosphate → Phosphate + AMP | cytosol | 3.1.3.7 | bll2190 | -
FMNH2-dependent monooxygenase (butanesulfonate) | O2 + FMNH2 + butanesulfonate → H2O + FMN + H+ + Sulfite + Butanal | cytosol | 1.14.14.5 | bll6451 and bll2235 and bll7010 | -
acyl-CoA dehydrogenase (decanoyl-CoA) | NADH + H+ + (2E)-Decenoyl-CoA → NAD + Decanoyl-CoA | cytosol | - | bll7799 and bll7800 | -
teichuronic acid (n=45), unlinked, GalNAc-GlcA repeated | 45 UDPglucuronate + 45 UDP-N-acetyl-D-galactosamine ⇌ 45 UDP + 45 UMP + teichuronic acid (GlcA + GalNac, 45 repeating unit) | cytosol | - | blr6003 | -
2-Acetolactate methylmutase | ALCTT ⇌ 2-Oxo-3-hydroxyisovalerate | cytosol | 5.4.99.3 | bll6497 and bll6335 | -
3-Oxooctodecanoyl-ACP:malonyl-[acyl-carrier-protein] C-acyltransferase (decarboxylating) | hexadecanoyl-acp + Malonyl-acyl-carrierprotein- → CO2 + ACP + 3-Oxooctodecanoyl-ACP | cytosol | 2.3.1.0 | blr4085 and bll5020 and bll3808 | -
3-Hydroxyoctodecanoyl-ACP:NADP+ oxidoreductase | NADPH + H+ + 3-Oxooctodecanoyl-ACP ⇌ NADP + 3-Hydroxyoctodecanoyl-ACP | cytosol | 1.1.1.0 | blr4083 and blr5975 and blr2167 and blr3449 and blr8120 and blr3623 and blr3451 and bll7782 and blr5634 and blr6288 and bll3991 and blr4217 and blr7656 and blr7566 and bll0026 and bll6294 and bll2915 | -
isopentadecanoyl-lipoteichoic acid synthesis (n=24), linked, N-acetylglucosamine substituted | 24 UDP-N-acetylglucosamine + Isopentadecanoyllipoteichoic acid (n=24), linked, unsubstituted ⇌ 24 UDP + Isopentadecanoyllipoteichoic acid (n=24), linked, N-acetyl-D-glucosamine | cytosol | 2.7.8.- | blr5922 | -
rxn04132 | H2O + 5-Hydroxyisourate → CO2 + H+ + (R)-Allantoin | cytosol | - | - | -
anteisopentadecanoyl-Diacylglycerol kinase | ATP + 1,2-Dianteisopentadecanoyl-sn-glycerol ⇌ ADP + 1,2-dianteisopentadecanoyl-sn-glycerol 3-phosphate | cytosol | 2.7.1.107 | bsr3779 | -
anteisopentadecanoyl-phosphatidate cytidylyltransferase | CTP + 1,2-dianteisopentadecanoyl-sn-glycerol 3-phosphate ⇌ PPi + H+ + CDP-1,2-dianteisopentadecanoylglycerol | cytosol | 2.7.7.41 | bll4856 | -
anteisopentadecanoyl-CDPdiacylglycerol-serine O-phosphatidyltransferase | L-Serine + CDP-1,2-dianteisopentadecanoylglycerol → CMP + 2 H+ + Dianteisopentadecanoylphosphatidylserine | cytosol | 2.7.8.8 | blr3797 | -
anteisopentadecanoyl-phosphatidylserine decarboxylase | 2 H+ + Dianteisopentadecanoylphosphatidylserine ⇌ CO2 + Dianteisopentadecanoylphosphatidylethanolamine | cytosol | 4.1.1.65 | blr3796 | -
anteisopentadecanoyl-CDPdiacylglycerol:sn-glycerol-3-phosphate 3-phosphatidyltransferase | Glycerol-3-phosphate + CDP-1,2-dianteisopentadecanoylglycerol ⇌ CMP + Dianteisopentadecanoylphosphatidylglycerophosphate | cytosol | 2.7.8.5 | blr7471 and bll4124 | -
anteisopentadecanoyl-Phosphatidylglycerophosphate phosphohydrolase | H2O + Dianteisopentadecanoylphosphatidylglycerophosphate → Phosphate + H+ + Dianteisopentadecanoylphosphatidylglycerol | cytosol | 3.1.3.27 | blr4441 | -
D-mannose-6-phosphate aldose-ketose-isomerase | D-mannose-6-phosphate ⇌ D-fructose-6-phosphate | cytosol | 5.3.1.8 | bll5968 and bll5145 and blr5564 and bll5919 | -
ATP:D-fructose 6-phosphotransferase | ATP + D-Fructose ⇌ ADP + H+ + D-fructose-6-phosphate | cytosol | 2.7.1.1, 2.7.1.4 | blr0804 and blr3227 | -
D-glucose-6-phosphate aldose-ketose-isomerase | D-glucose-6-phosphate ⇌ D-fructose-6-phosphate | cytosol | 5.3.1.9 | blr6758 | -
isoheptadecanoyl-lipoteichoic acid synthesis (n=24), linked, N-acetylglucosamine substituted | 24 UDP-N-acetylglucosamine + Isoheptadecanoyllipoteichoic acid (n=24), linked, unsubstituted ⇌ 24 UDP + Isoheptadecanoyllipoteichoic acid (n=24), linked, N-acetyl-D-glucosamine | cytosol | 2.7.8.- | blr5922 | -
FACOAL140(ISO) | ATP + CoA + fa1 → PPi + AMP + fa1coa | cytosol | 6.2.1.3 | bll1329 and blr3329 and blr3402 and bll0994 and blr7807 and blr2951 and blr1288 and bll3182 and bll7864 and bll7783 and blr3433 and bll2948 and blr5963 and bll7820 and blr0509 and bll0131 and bll7928 and blr6789 and blr4049 and bll2237 and bll0980 and bll4711 and blr1046 and blr6287 and bll1319 and blr3536 and bll3856 and bll5697 | -
beta-glucosidase (methyl-alpha-D-glucoside) | H2O + alpha-Methyl-D-glucoside ⇌ D-Glucose + Methanol | cytosol | 3.2.1.21 | bll6177 | -
D-glucose aldose-ketose-isomerase | D-Glucose ⇌ D-Fructose | cytosol | 5.3.1.5 | blr1120 | -
beta-glucosidase | H2O + beta-Methylglucoside ⇌ D-Glucose + Methanol | cytosol | 3.2.1.21 | bll6177 | -
rxn00847 | Pyrroloquinoline-quinone + Methanol → Formaldehyde + PQQH2 | cytosol | 1.1.99.8 | blr6213 | -
malonate carboxy-lyase (biotin-independent/biotin-dependent) | H+ + Malonate → CO2 + Acetate | cytosol | 4.1.1.88, 4.1.1.89 | bll0268 and bll0267 and bll1273 and bll0270 and bll1276 and bll1275 and bll0269 and bll0266 and bll1274 | -
4-methyl-trans-pent-2-enoyl-ACP:NAD+ oxidoreductase (A-specific) | NADH + H+ + 4-methyl-trans-pent-2-enoyl-ACP → NAD + 4-methyl-pentanoyl-ACP | cytosol | 1.3.1.0 | bll7880 and blr2629 and blr3459 and blr0771 | -
12-methyl-trans-tridec-2-enoyl-ACP:NAD+ oxidoreductase (A-specific) | NADH + H+ + 12-methyl-trans-tridec-2-enoyl-ACP → NAD + 12-methyl-tridecanoyl-ACP | cytosol | 1.3.1.0 | bll7880 and blr2629 and blr3459 and blr0771 | -
Glycerone phosphate phosphohydrolase (alkaline optimum) | H2O + Glycerone-phosphate → Phosphate + Glycerone | cytosol | 3.1.3.1, 3.1.3.2 | bll7792 and bll3109 | -
glycerol-3-phosphate: acyl-coa acyltransferase (16:0) | H+ + Glycerol-3-phosphate + Palmitoyl-CoA → CoA + 1-hexadecanoyl-sn-glycerol 3-phosphate | cytosol | 2.3.1.15 | blr5101 and bll5021 | -
4a-hydroxytetrahydrobiopterin hydro-lyase | 4a-Hydroxytetrahydrobiopterin ⇌ H2O + Dihydrobiopterin | cytosol | 4.2.1.96 | bll0532 | -
FACOAL170(ISO) | ATP + CoA + fa11 → PPi + AMP + fa11coa | cytosol | 6.2.1.3 | bll1329 and blr3329 and blr3402 and bll0994 and blr7807 and blr2951 and blr1288 and bll3182 and bll7864 and bll7783 and bll2948 and blr3433 and blr5963 and bll7820 and blr0509 and bll0131 and bll7928 and blr6789 and blr4049 and bll2237 and bll0980 and blr1046 and bll4711 and blr6287 and bll1319 and blr3536 and bll3856 and bll5697 | -
stearoyl-lipoteichoic acid synthesis (n=24), linked, N-acetylglucosamine substituted | 24 UDP-N-acetylglucosamine + Stearoyllipoteichoic acid (n=24), linked, unsubstituted ⇌ 24 UDP + Stearoyllipoteichoic acid (n=24), linked, N-acetyl-D-glucosamine | cytosol | 2.7.8.- | blr5922 | -
FACOAL150(ISO) | ATP + CoA + fa3 → PPi + AMP + fa3coa | cytosol | 6.2.1.3 | bll1329 and blr3329 and blr3402 and bll0994 and blr7807 and blr2951 and blr1288 and bll3182 and bll7864 and bll7783 and blr3433 and bll2948 and blr5963 and bll7820 and blr0509 and bll0131 and bll7928 and blr6789 and blr4049 and bll2237 and bll0980 and bll4711 and blr1046 and blr6287 and bll1319 and blr3536 and bll3856 and bll5697 | -
Dihydrolipoamide:NAD+ oxidoreductase | NAD + Dihydrolipoamide ⇌ NADH + H+ + Lipoamide | cytosol | 1.8.1.4 | blr6334 or bll0449 or (blr3722 and bll4778) | -
isohexadecanoyl-lipoteichoic acid synthesis (n=24), linked, N-acetylglucosamine substituted | 24 UDP-N-acetylglucosamine + Isohexadecanoyllipoteichoic acid (n=24), linked, unsubstituted ⇌ 24 UDP + Isohexadecanoyllipoteichoic acid (n=24), linked, N-acetyl-D-glucosamine | cytosol | 2.7.8.- | blr5922 | -
8-methyl-trans-non-2-enoyl-ACP:NAD+ oxidoreductase (A-specific) | NADH + H+ + 8-methyl-trans-non-2-enoyl-ACP → NAD + 8-methyl-nonanoyl-ACP | cytosol | 1.3.1.0 | blr0771 and blr2629 and blr3459 and bll7880 | -
1,4-alpha-glucan-branching enzyme | Phosphate + Glycogen ⇌ Glucose-1-phosphate + glycogen(n-1) | cytosol | - | blr8139 | -
acyl-CoA dehydrogenase (dodecanoyl-CoA) | NADH + H+ + (2E)-Dodecenoyl-CoA → NAD + Lauroyl-CoA | cytosol | - | bll7799 and bll7800 | -
rxn04133 | H2O + 5-Hydroxyisourate → CO2 + H+ + Allantoin | cytosol | - | - | -
Nitrogen:(NAD) oxidoreductase (N2O-forming) | NADH + H+ + Nitrous oxide → H2O + NAD + N2 | cytosol | 1.7.99.6 | blr0315 | -
Acetamide amidohydrolase | H2O + Acetamide → NH3 + Acetate | cytosol | 3.5.1.4 | blr0211 and blr0973 | -
myristoyl-lipoteichoic acid synthesis (n=24), linked, N-acetylglucosamine substituted | 24 UDP-N-acetylglucosamine + Myristoyllipoteichoic acid (n=24), linked, unsubstituted ⇌ 24 UDP + Myristoyllipoteichoic acid (n=24), linked, N-acetyl-D-glucosamine | cytosol | 2.7.8.- | blr5922 | -
Cystathionine L-homocysteine-lyase (deaminating) | H2O + Cystathionine → NH3 + Pyruvate + Homocysteine | cytosol | 4.4.1.8 | bll4445 | -
2-Acetolactate pyruvate-lyase (carboxylating) | TPP + ALCTT ⇌ Pyruvate + 2-Hydroxyethyl-ThPP | cytosol | 2.2.1.6 | bll6501 and bll6503 | -
(S)-2-Aceto-2-hydroxybutanoate pyruvate-lyase (carboxylating) | 2-Oxobutyrate + 2-Hydroxyethyl-ThPP ⇌ TPP + 2-Aceto-2-hydroxybutanoate | cytosol | 2.2.1.6 | bll6501 and bll6503 | -
trans-Octodec-2-enoyl-ACP:NAD+ oxidoreductase (A-specific) | NADH + H+ + trans-Octodec-2-enoyl-ACP → NAD + Octodecanoyl-ACP | cytosol | 1.3.1.0 | blr2629 and blr0771 and blr3459 and bll7880 | -
2-Methylpropanoyl-CoA:oxygen 2,3-oxidoreductase | O2 + 2 Isobutyryl-CoA → 2 H2O + 2 Methacrylyl-CoA | cytosol | 1.3.99.2 | blr3448 and blr2426 and blr4419 and blr0981 and blr0138 and bll6377 and bll6791 and blr7245 and bll5737 | -
isotetradecanoyl-Diacylglycerol kinase | ATP + 1,2-Diisotetradecanoyl-sn-glycerol ⇌ ADP + 1,2-diisotetradecanoyl-sn-glycerol 3-phosphate | cytosol | 2.7.1.107 | bsr3779 | -
isotetradecanoyl-phosphatidate cytidylyltransferase | CTP + 1,2-diisotetradecanoyl-sn-glycerol 3-phosphate ⇌ PPi + H+ + CDP-1,2-diisotetradecanoylglycerol | cytosol | 2.7.7.41 | bll4856 | -
isotetradecanoyl-CDPdiacylglycerol-serine O-phosphatidyltransferase | L-Serine + CDP-1,2-diisotetradecanoylglycerol → CMP + 2 H+ + Diisotetradecanoylphosphatidylserine | cytosol | 2.7.8.8 | blr3797 | -
isotetradecanoyl-phosphatidylserine decarboxylase | 2 H+ + Diisotetradecanoylphosphatidylserine ⇌ CO2 + Diisotetradecanoylphosphatidylethanolamine | cytosol | 4.1.1.65 | blr3796 | -
isotetradecanoyl-CDPdiacylglycerol:sn-glycerol-3-phosphate 3-phosphatidyltransferase | Glycerol-3-phosphate + CDP-1,2-diisotetradecanoylglycerol ⇌ CMP + Diisotetradecanoylphosphatidylglycerophosphate | cytosol | 2.7.8.5 | blr7471 and bll4124 | -
isotetradecanoyl-Phosphatidylglycerophosphate phosphohydrolase | H2O + Diisotetradecanoylphosphatidylglycerophosphate → Phosphate + H+ + Diisotetradecanoylphosphatidylglycerol | cytosol | 3.1.3.27 | blr4441 | -
isotetradecanoyl-lipoteichoic acid synthesis (n=24), linked, N-acetylglucosamine substituted | 24 UDP-N-acetylglucosamine + Isotetradecanoyllipoteichoic acid (n=24), linked, unsubstituted ⇌ 24 UDP + Isotetradecanoyllipoteichoic acid (n=24), linked, N-acetyl-D-glucosamine | cytosol | 2.7.8.- | blr5922 | -
menaquinone biosynthesis protein-related | 2-Oxoglutarate + H+ + Isochorismate → CO2 + Pyruvate + SHCHC | cytosol | 2.5.1.64, 4.1.1.71, 4.1.3.- | - | -
rxn12008 | Isopentenyldiphosphate + all-trans-Heptaprenyl diphosphate → PPi + H+ + Farnesylfarnesylgeraniol | cytosol | 2.5.1.- | - | -
S-Adenosyl-L-methionine hydrolase | H+ + 5-Methylthioadenosine + L-Homoserine → H2O + S-Adenosyl-L-methionine | cytosol | 3.3.1.2 | - | -
Methyltransferase | S-Adenosyl-L-methionine + Tetrahydropteroyltri-L-glutamate → S-Adenosyl-homocysteine + H+ + 5-Methyltetrahydropteroyltri-L-glutamate | cytosol | 2.1.1.- | blr5608 and blr2068 | -
stearoyl-cardiolipin synthase | 2 Phosphatidylglycerol dioctadecanoyl → Glycerol + Stearoylcardiolipin (B. subtilis) | cytosol | - | - | -
peptide-methionine:thioredoxin-disulfide S-oxidoreductase | H2O + trdox + Peptide-L-methionine ⇌ trdrd + Peptide-L-methionine (R)-S-oxide | cytosol | 1.8.4.12 | blr7044 and bll5855 | -
hydrogen peroxide reductase (thioredoxin) | H2O2 + trdrd → 2 H2O + trdox | cytosol | 1.11.1.- | blr5775 | -